Mada85 (Talon-Jost/SynCom): acetaldehyde biosynthesis I
Organism: an organism or community that the file does not name
17 reactions and 4 genes.

- NAD + Ethanol <=> H+ + NADH + Acetaldehyde in the cytosol. Ethanol:NAD+ oxidoreductase (EC 1.1.1.1), encoded by gnl_DSMZ_unitig_0_quiver_consensus_2972140_2971001.
- NAD + Glycerol <=> H+ + NADH + D-Glyceraldehyde in the cytosol. Glycerol:NAD+ oxidoreductase (EC 1.1.1.21, 1.1.1.139), encoded by gnl_DSMZ_unitig_0_quiver_consensus_2972140_2971001 or gnl_DSMZ_unitig_0_quiver_consensus_3103275_3102448 or gnl_DSMZ_unitig_0_quiver_consensus_3231170_3232030.
- NAD + Retinol <=> H+ + NADH + Retinal in the cytosol. Retinol:NAD+ oxidoreductase (EC 1.1.1.1), encoded by gnl_DSMZ_unitig_0_quiver_consensus_2972140_2971001.
- H+ + NADH + Propanal <=> NAD + Optal in the cytosol. Propane-1,3-diol:NAD+ 1-oxidoreductase (EC 1.1.1.202), encoded by gnl_DSMZ_unitig_0_quiver_consensus_2963913_2965154 or gnl_DSMZ_unitig_0_quiver_consensus_2972140_2971001.
- NAD + 2-phenylethanol <=> H+ + NADH + alpha-Tolualdehyde in the cytosol. Phenylethylalcohol:NAD+ oxidoreductase (EC 1.1.1.1), encoded by gnl_DSMZ_unitig_0_quiver_consensus_2972140_2971001.
- NAD + Tyrosol <=> H+ + NADH + 4-Hydroxyphenylacetaldehyde in the cytosol. 4-Hydroxyphenylethanol:NAD+ oxidoreductase (EC 1.1.1.1), encoded by gnl_DSMZ_unitig_0_quiver_consensus_2972140_2971001.
- NAD + 5beta-Cholestane-3alpha,7alpha,26-triol <=> H+ + NADH + 3alpha,7alpha-Dihydroxy-5beta-cholestan-26-al in the cytosol. rxn03282 (EC 1.1.1.1), encoded by gnl_DSMZ_unitig_0_quiver_consensus_2972140_2971001.
- NAD + 3,4-Dihydroxyphenylethyleneglycol <=> H+ + NADH + 3,4-Dihydroxymandelaldehyde in the cytosol. 3,4-Dihydroxyphenylethyleneglycol:NAD+ oxidoreductase (EC 1.1.1.1), encoded by gnl_DSMZ_unitig_0_quiver_consensus_2972140_2971001.
- NAD + Isoamyl alcohol <=> H+ + NADH + 3-Methylbutanal in the cytosol. 3-Methylbutanol:NAD(P) oxidoreductase (EC 1.1.1.1), encoded by gnl_DSMZ_unitig_0_quiver_consensus_2972140_2971001.
- NAD + 1-Naphthalenemethanol <=> H+ + NADH + 1-Naphthaldehyde in the cytosol. 1-hydroxymethylnaphthalene:NAD+ oxidoreductase (EC 1.1.1.1), encoded by gnl_DSMZ_unitig_0_quiver_consensus_2972140_2971001.
- NAD + (2-Naphthyl)methanol <=> H+ + NADH + 2-Naphthaldehyde in the cytosol. (2-naphthyl)methanol:NAD+ oxidoreductase (EC 1.1.1.1), encoded by gnl_DSMZ_unitig_0_quiver_consensus_2972140_2971001.
- H+ + NADH + Chloral hydrate => H2O + NAD + Trichloroethanol in the cytosol. Trichloroethanol:NAD+ oxidoreductase (EC 1.1.1.1), encoded by gnl_DSMZ_unitig_0_quiver_consensus_2972140_2971001.
- H+ + NADH + Aldophosphamide <=> NAD + Alcophosphamide in the cytosol. alcophosphamide:NAD+ oxidoreductase (EC 1.1.1.1), encoded by gnl_DSMZ_unitig_0_quiver_consensus_2972140_2971001.
- NAD + 2-Phenyl-1,3-propanediol monocarbamate <=> H+ + NADH + 3-Carbamoyl-2-phenylpropionaldehyde in the cytosol. 2-phenyl-1,3-propanediol monocarbamate:NAD+ oxidoreductase (EC 1.1.1.1), encoded by gnl_DSMZ_unitig_0_quiver_consensus_2972140_2971001.
- NAD + 4-Hydroxy-5-phenyltetrahydro-1,3-oxazin-2-one <=> H+ + NADH + 5-Phenyl-1,3-oxazinane-2,4-dione in the cytosol. 4-hydroxy-5-phenyltetrahydro-1,3-oxazin-2-one:NAD+ oxidoreductase (EC 1.1.1.1), encoded by gnl_DSMZ_unitig_0_quiver_consensus_2972140_2971001.
- NAD + trans-3-Chloro-2-propene-1-ol <=> H+ + NADH + 3-Chloroallyl aldehyde in the cytosol. trans-3-Chloro-2-propene-1-ol:NAD+ oxidoreductase (EC 1.1.1.1), encoded by gnl_DSMZ_unitig_0_quiver_consensus_2972140_2971001.
- NAD + cis-3-Chloro-2-propene-1-ol <=> H+ + NADH + cis-3-Chloroallyl aldehyde in the cytosol. cis-3-Chloro-2-propene-1-ol:NAD+ oxidoreductase (EC 1.1.1.1), encoded by gnl_DSMZ_unitig_0_quiver_consensus_2972140_2971001.

Genes: gnl_DSMZ_unitig_0_quiver_consensus_2972140_2971001, gnl_DSMZ_unitig_0_quiver_consensus_3103275_3102448, gnl_DSMZ_unitig_0_quiver_consensus_3231170_3232030, gnl_DSMZ_unitig_0_quiver_consensus_2963913_2965154